Thiamine metabolism in Streptococcus mutans 2ST1
Subsystem of AGORA2 Streptococcus mutans 2ST1, a genome-scale metabolic model of Streptococcus mutans 2ST1, version 2.01. It holds 6 reactions and 8 genes.

1. tRNA uracil 4-sulfurtransferase
   Adenylyl-[ThiS protein] + S-sulfanylcysteine-[IscS protein] + NADPH ⇌ AMP + HS-[IscS protein] + NADP+ + Thiocarboxy-[ThiS protein]  (cytosol)
   Genes: 857148.3.536_21.peg

2. Thiamine-Triphosphatase, EC 3.6.1.28
   H2O + thiamine(1+) triphosphate(4-) → H+ + phosphate + Thiamine diphosphate  (cytosol)
   Genes: WP_002273796.1

3. thiazole phosphate synthesis
   ATP + L-cysteine + 1-deoxy-D-xylulose 5-phosphate + L-tyrosine → 4-Hydroxy-benzyl alcohol + 4-Methyl-5-(2-phosphoethyl)-thiazole + L-alanine + AMP + CO2 + H2O + H+ + Diphosphate  (cytosol)
   Genes: (SMU29_RS02770 or I6L88_RS04155) and unknown genes

4. Thiamin Pyrophosphokinase (Ec 2.7.6.2)
   ATP + Thiamin → AMP + H+ + Thiamine diphosphate  (cytosol)
   Genes: SMU29_RS07845

5. thiaminase, EC 3.5.99.2
   H2O + Thiamin → 4-Amino-5-hydroxymethyl-2-methylpyrimidine + 4-Methyl-5-(2-hydroxyethyl)-thiazole + H+  (cytosol)
   Genes: SMU29_RS06345

6. thiamine-phosphate kinase, EC 2.7.4.16
   ATP + Thiamin monophosphate → ADP + Thiamine diphosphate  (cytosol)
   Genes: SMU29_RS04555 or WP_002273171.1